One subsystem of filtered-Reactions.tbl (DriesClose/Validation-PaRMMoSaHN), a genome-scale metabolic model of an organism or community that the file does not name: 3 reactions and 2 genes.

reaction | equation | compartment | EC | gene rule | PMID
L-serine ammonia-lyase | L-Serine -> Pyruvate + NH3 | cytosol | 4.3.1.17, 4.2.1.13 | KMAKEL_13710 and KMAKEL_13715 | -
L-Serine hydro-lyase (deaminating) | L-Serine <-> H2O + Dehydroalanine | cytosol | 4.3.1.17, 4.2.1.13 | KMAKEL_13710 and KMAKEL_13715 | -
2-Aminoacrylate aminohydrolase | H2O + Dehydroalanine -> Pyruvate + NH3 | cytosol | 4.3.1.17, 4.2.1.13 | KMAKEL_13710 and KMAKEL_13715 | -

Genes: KMAKEL_13710, KMAKEL_13715

Subsystem: L-serine degradation